Organism: Bos taurus
Category: Metabolic
Propagated by homology from PW024506

## Reactions among these elements
1. Dihydroxyacetone phosphate + NADH => Glycerol 3-phosphate + NAD; enzyme: Glycerol-3-phosphate dehydrogenase [NAD(+)], cytoplasmic (GPD1)
2. Erucoyl-CoA + Glycerol 3-phosphate => Coenzyme A + LysoPA(22:1(13Z)/0:0); enzyme: Glycerol-3-phosphate acyltransferase (GNPAT)
3. LysoPA(22:1(13Z)/0:0) + γ-Linolenoyl-CoA => Coenzyme A + PA(22:1(13Z)/18:3(6Z,9Z,12Z)); enzyme: 1-Acyl-sn-glycerol-3-phosphate acyltransferase
4. PA(22:1(13Z)/18:3(6Z,9Z,12Z)) + Water => DG(22:1(13Z)/18:3(6Z,9Z,12Z)/0:0) + Phosphate; enzyme: Phosphatidate phosphatase
5. DG(22:1(13Z)/18:3(6Z,9Z,12Z)/0:0) + α-Linolenoyl-CoA => TG(22:1(13Z)/18:3(6Z,9Z,12Z)/18:3(9Z,12Z,15Z)) + Coenzyme A; enzyme: Diacylglycerol O-acyltransferase

## Proteins
Glycerol-3-phosphate dehydrogenase [NAD(+)], cytoplasmic (GPD1, Q5EA88)

## Metabolites
Coenzyme A; DG(22:1(13Z)/18:3(6Z,9Z,12Z)/0:0); Dihydroxyacetone phosphate; Erucoyl-CoA; Glycerol 3-phosphate; Hydrogen Ion; LysoPA(22:1(13Z)/0:0); NAD; NADH; PA(22:1(13Z)/18:3(6Z,9Z,12Z)); Phosphate; TG(22:1(13Z)/18:3(6Z,9Z,12Z)/18:3(9Z,12Z,15Z)); Water; α-Linolenoyl-CoA; γ-Linolenoyl-CoA

## Description
A triglyceride (TG, triacylglycerol, TAG, or triacylglyceride) is an ester derived from glycerol and three fatty acids. Triglycerides are the main constituents of body fat in humans and other animals, as well as vegetable fat. They are also present in the blood to enable the bidirectional transference of adipose fat and blood glucose from the liver, and are a major component of human skin oils. (Wikipedia) De novo biosynthesis of triglycerides is also known as the phosphatidic acid pathway, and it is mainly associated with the liver and adipose tissue. All membrane-localized enzymes are coloured dark green in the image. First, dihydroxyacetone phosphate (or glycerone phosphate) from glycolysis is used by the cytosolic enzyme glycerol-3-phosphate dehydrogenase [NAD(+)] to synthesize sn-glycerol 3-phosphate. Second, the mitochondrial outer membrane enzyme glycerol-3-phosphate acyltransferase esterifies an acyl-group to the sn-1 position of sn-glycerol 3-phosphate to form 1-acyl-sn-glycerol 3-phosphate (lysophosphatidic acid or LPA). The next three steps are localized to the endoplasmic reticulum membrane. The enzyme 1-acyl-sn-glycerol-3-phosphate acyltransferase converts LPA into phosphatidic acid (1,2-diacyl-sn-glycerol 3-phosphate) by esterifying an acyl-group to the sn-2 position of the glycerol backbone. Next, magnesium-dependent phosphatidate phosphatase catalyzes the conversion of phosphatidic acid into diacylglycerol. Last, the enzyme diacylglycerol O-acyltransferase synthesizes triacylglycerol from diacylglycerol and a fatty acyl-CoA.

Pathway: De Novo Triacylglycerol Biosynthesis TG(22:1(13Z)/18:3(6Z,9Z,12Z)/18:3(9Z,12Z,15Z)) (PW157822)